One subsystem of 306537.10 (emmamglass/ProbioticsAndWomensHealth), a genome-scale metabolic model of Corynebacterium jeikeium K411: 4 reactions and 2 genes.
The model file names no subsystems; reactions are grouped by the subsystem or pathway that their identifiers have in BiGG, VMH, KEGG or MetaCyc, so a group may be only a fragment of its pathway.
Identifiers like cif:AL515_11345 are KEGG genes, often of other species, which seem to stand in for this genome's matching genes.

reaction | equation | compartment | EC | gene rule | PMID
2-phenyl-1,3-propanediol monocarbamate:NAD+ oxidoreductase | 2-Phenyl-1,3-propanediol monocarbamate + NAD <-> 3-Carbamoyl-2-phenylpropionaldehyde + NADH + H+ | cytosol | 1.1.1.1 | cif:AL515_11345 | -
4-hydroxy-5-phenyltetrahydro-1,3-oxazin-2-one:NAD+ oxidoreductase | 4-Hydroxy-5-phenyltetrahydro-1,3-oxazin-2-one + NAD -> 5-Phenyl-1,3-oxazinane-2,4-dione + NADH + H+ | cytosol | 1.1.1.1 | cif:AL515_11345 | -
alcophosphamide:NAD+ oxidoreductase | Aldophosphamide + NADH + H+ <-> Alcophosphamide + NAD | cytosol | 1.1.1.1 | cif:AL515_11345 | -
tamoxifen,NADPH:oxygen oxidoreductase (N-oxide-forming) | Tamoxifen + NADPH + O2 <-> Tamoxifen N-oxide + H2O + NADP | cytosol | 1.14.13.8 | gog:C1280_21000 | -

Genes: cif:AL515_11345, gog:C1280_21000

Subsystem: Drug metabolism - cytochrome P450